Cardiolipin Biosynthesis CL(a-13:0/i-12:0/i-24:0/i-20:0)[rac] (SMP0430952)

Organism: Mus musculus
Category: Metabolite Pathway / Metabolic

Description:
Cardiolipin (CL) is an important component of the inner mitochondrial membrane where it constitutes about 20% of the total lipid composition. It is essential for the optimal function of numerous enzymes that are involved in mitochondrial energy metabolism (Wikipedia). Cardiolipin biosynthesis occurs mainly in the mitochondria, but there also exists an alternative synthesis route for CDP-diacylglycerol that takes place in the endoplasmic reticulum. This second route may supplement this pathway. All membrane-localized enzymes are coloured dark green in the image. First, dihydroxyacetone phosphate (or glycerone phosphate) from glycolysis is used by the cytosolic enzyme glycerol-3-phosphate dehydrogenase [NAD(+)] to synthesize sn-glycerol 3-phosphate. Second, the mitochondrial outer membrane enzyme glycerol-3-phosphate acyltransferase esterifies an acyl-group to the sn-1 position of sn-glycerol 3-phosphate to form 1-acyl-sn-glycerol 3-phosphate (lysophosphatidic acid or LPA). Third, the enzyme 1-acyl-sn-glycerol-3-phosphate acyltransferase converts LPA into phosphatidic acid (PA or 1,2-diacyl-sn-glycerol 3-phosphate) by esterifying an acyl-group to the sn-2 position of the glycerol backbone. PA is then transferred to the inner mitochondrial membrane to continue cardiolipin synthesis. Fourth, magnesium-dependent phosphatidate cytidylyltransferase catalyzes the conversion of PA into CDP-diacylglycerol. Fifth, CDP-diacylglycerol--glycerol-3-phosphate 3-phosphatidyltransferase synthesizes phosphatidylglycerophosphate (PGP). Sixth, phosphatidylglycerophosphatase and protein-tyrosine phosphatase dephosphorylates PGP to form phosphatidylglycerol (PG). Last, cardiolipin synthase catalyzes the synthesis of cardiolipin by transferring a phosphatidyl group from a second CDP-diacylglycerol to PG. It requires a divalent metal cation cofactor.

Reactions among these elements:
1. Dihydroxyacetone phosphate + NADH => Glycerol 3-phosphate + NAD; enzyme: Glycerol-3-phosphate dehydrogenase [NAD(+)], cytoplasmic (Gpd1)
2. Anteisotridecanoyl-CoA + Glycerol 3-phosphate => Coenzyme A + LysoPA(a-13:0/0:0); enzyme: Glycerol-3-phosphate acyltransferase
3. LysoPA(a-13:0/0:0) + Isododecanoyl-CoA => PA(a-13:0/i-12:0) + Coenzyme A; enzyme: 1-Acyl-sn-glycerol-3-phosphate acyltransferase epsilon
4. Cytidine triphosphate + PA(a-13:0/i-12:0) => Pyrophosphate + CDP-DG(a-13:0/i-12:0); enzyme: Phosphatidate cytidylyltransferase 2
5. CDP-DG(a-13:0/i-12:0) + Glycerol 3-phosphate => PGP(a-13:0/i-12:0) + Cytidine monophosphate; enzyme: CDP-diacylglycerol--glycerol-3-phosphate 3-phosphatidyltransferase, mitochondrial

Proteins:
Glycerol-3-phosphate dehydrogenase [NAD(+)], cytoplasmic (Gpd1, P13707); Glycerol-3-phosphate dehydrogenase [NAD(+)], cytoplasmic (Gpd1, Q5DTS5); 1-Acyl-sn-glycerol-3-phosphate acyltransferase epsilon (Agpat5, Q9D1E8); 1-acyl-sn-glycerol-3-phosphate acyltransferase epsilon (Agpat5, Q8CGN6); Phosphatidate cytidylyltransferase 2 (Cds2, Q99L43); Phosphatidate cytidylyltransferase 2 (Cds2, Q6NSU1); CDP-diacylglycerol--glycerol-3-phosphate 3-phosphatidyltransferase, mitochondrial (Pgs1, Q8BHF7); CDP-diacylglycerol--glycerol-3-phosphate 3-phosphatidyltransferase, mitochondrial (Pgs1, Q8R4R7); Phosphatidylglycerophosphatase and protein-tyrosine phosphatase 1 (Ptpmt1, Q66GT5); Phosphatidylglycerophosphatase and protein-tyrosine phosphatase 1 (Ptpmt1, Q9D622); Glycerol-3-phosphate acyltransferase; Cardiolipin synthase

Genes in the diagram:
Gpam, Crls1

Metabolites:
Anteisotridecanoyl-CoA; CDP-DG(a-13:0/i-12:0); CDP-DG(i-24:0/i-20:0); Coenzyme A; Cytidine monophosphate; Cytidine triphosphate; Dihydroxyacetone phosphate; Glycerol 3-phosphate; Hydrogen Ion; Isododecanoyl-CoA; LysoPA(a-13:0/0:0); NAD; NADH; PA(a-13:0/i-12:0); PG(16:0/16:0); PGP(a-13:0/i-12:0); Phosphate; Pyrophosphate; Water

References:
PMID 3027100, PMID 3755721, PMID 3015943, PMID 1721057, PMID 16682971, PMID 16141072